Results_151006_Anaerobic_0.25_iMM904_NADcorrected_1127_FTHFLm_Rintala_Anaerobic_g_m_n_c (tlawrence3/Tasmanian-Devil): Transport, Nuclear
Organism: Saccharomyces cerevisiae S288C
4 reactions.
The model file names no subsystems; reactions are grouped by the subsystem or pathway that their identifiers have in BiGG, VMH, KEGG or MetaCyc, so a group may be only a fragment of its pathway.

- CO2 [nucleus] <-> CO2 [cytosol]. CO2 nuclear transport via diffusion, no gene assigned.
- Bicarbonate [cytosol] <-> Bicarbonate [nucleus]. Bicarbonate nuclear transport via diffusion, no gene assigned.
- L_Aspartate [cytosol] <-> L_Aspartate [nucleus]. Aspartate nuclear transport via proton symport, no gene assigned.
- L_Aspartate [nucleus] <-> L_Aspartate [cytosol]. L aspartate nuclear transport via diffusion, no gene assigned.